Cofactor and Prosthetic Group Biosynthesis in an organism or community that the file does not name
Subsystem of lane121s003976_shovill (franciscozorrilla/soil_auxo), a genome-scale metabolic model of an organism or community that the file does not name. It holds 103 reactions and 87 genes.
The model file names no subsystems; reactions are grouped by the subsystem or pathway that their identifiers have in BiGG, VMH, KEGG or MetaCyc, so a group may be only a fragment of its pathway.

reaction | equation | compartment | EC | gene rule | PMID
4-amino-4-deoxychorismate synthase | Chorismate + L-Glutamine → 4-amino-4-deoxychorismate + L-Glutamate | cytosol | 2.6.1.85 | contig00013_19 or (contig00013_19 and contig00013_20) | -
4-aminobenzoate synthase | 4-amino-4-deoxychorismate → 4-Aminobenzoate + H+ + Pyruvate | cytosol | 4.1.3.38 | contig00013_18 or contig00043_27 | -
Dihydropteroate synthase | 4-Aminobenzoate + 6-hydroxymethyl-dihydropterin pyrophosphate → Dihydropteroate + Diphosphate | cytosol | 2.5.1.15 | contig00013_17 | -
Dihydrofolate synthase | ATP + Dihydropteroate + L-Glutamate → ADP + 7,8-Dihydrofolate + H+ + Phosphate | cytosol | 6.3.2.12, 6.3.2.17 | contig00021_50 | -
Dihydrofolate reductase | 7,8-Dihydrofolate + H+ + NADPH ⇌ NADP+ + 5,6,7,8-Tetrahydrofolate | cytosol | 1.5.1.3 | contig00040_5 | -
1-deoxy-D-xylulose 5-phosphate synthase | Glyceraldehyde 3-phosphate + H+ + Pyruvate → CO2 + 1-deoxy-D-xylulose 5-phosphate | cytosol | 2.2.1.7 | contig00041_6 | -
1-deoxy-D-xylulose reductoisomerase | 1-deoxy-D-xylulose 5-phosphate + H+ + NADPH → 2-C-methyl-D-erythritol 4-phosphate + NADP+ | cytosol | 1.1.1.267 | contig00001_260 | -
2-C-methyl-D-erythritol 4-phosphate cytidylyltransferase | 2-C-methyl-D-erythritol 4-phosphate + CTP + H+ → 4-(cytidine 5'-diphospho)-2-C-methyl-D-erythritol + Diphosphate | cytosol | 2.7.7.60 | contig00031_66 | -
4-(cytidine 5'-diphospho)-2-C-methyl-D-erythritol kinase | 4-(cytidine 5'-diphospho)-2-C-methyl-D-erythritol + ATP → 2-phospho-4-(cytidine 5'-diphospho)-2-C-methyl-D-erythritol + ADP + H+ | cytosol | 2.7.1.148 | contig00013_52 | -
2-C-methyl-D-erythritol 2,4-cyclodiphosphate synthase | 2-phospho-4-(cytidine 5'-diphospho)-2-C-methyl-D-erythritol → 2-C-methyl-D-erythritol 2,4-cyclodiphosphate + CMP | cytosol | 4.6.1.12 | contig00031_65 | -
2C-methyl-D-erythritol 2,4 cyclodiphosphate dehydratase | 2-C-methyl-D-erythritol 2,4-cyclodiphosphate + NADH → 1-hydroxy-2-methyl-2-(E)-butenyl 4-diphosphate + H2O + NAD+ | cytosol | - | contig00021_36 | -
1-hydroxy-2-methyl-2-(E)-butenyl 4-diphosphate reductase (dmpp) | 1-hydroxy-2-methyl-2-(E)-butenyl 4-diphosphate + H+ + NADH → Dimethylallyl diphosphate + H2O + NAD+ | cytosol | 1.17.1.2 | contig00004_70 or contig00005_101 | -
Dimethylallyltranstransferase | Dimethylallyl diphosphate + Isopentenyl diphosphate → Geranyl diphosphate + Diphosphate | cytosol | 2.5.1.1 | contig00041_7 | -
Geranyltranstransferase | Geranyl diphosphate + Isopentenyl diphosphate → Farnesyl diphosphate + Diphosphate | cytosol | 2.5.1.10 | contig00041_7 | -
Heme O synthase | Farnesyl diphosphate + H2O + Protoheme → Heme O C49H56FeN4O5 + Diphosphate | cytosol | 2.5.1.- | contig00002_201 | -
Octaprenyl pyrophosphate synthase | Farnesyl diphosphate + 5 Isopentenyl diphosphate → All-trans-Octaprenyl diphosphate + 5 Diphosphate | cytosol | 2.5.1.90 | - | -
1,4-dihydroxy-2-naphthoate octaprenyltransferase | 1,4-Dihydroxy-2-naphthoate + H+ + All-trans-Octaprenyl diphosphate → 2-Demethylmenaquinol 8 + CO2 + Diphosphate | cytosol | 2.5.1.74 | contig00005_83 and contig00005_84 | -
Hydroxybenzoate octaprenyltransferase | 4-Hydroxybenzoate + All-trans-Octaprenyl diphosphate → 3-Octaprenyl-4-hydroxybenzoate + Diphosphate | cytosol | 2.5.1.39 | - | -
Octaprenyl-hydroxybenzoate decarboxylase | 3-Octaprenyl-4-hydroxybenzoate + H+ → 2-Octaprenylphenol + CO2 | cytosol | 4.1.1.98 | contig00002_188 | -
2-Octaprenylphenol hydroxylase | 2-Octaprenylphenol + 0.5 O2 → 2-Octaprenyl-6-hydroxyphenol | cytosol | - | contig00003_134 | -
1-hydroxy-2-methyl-2-(E)-butenyl 4-diphosphate reductase (ipdp) | 1-hydroxy-2-methyl-2-(E)-butenyl 4-diphosphate + H+ + NADH → H2O + Isopentenyl diphosphate + NAD+ | cytosol | 1.17.1.2 | contig00004_70 or contig00005_101 | -
Thiazole phosphate synthesis | ATP + L-Cysteine + 1-deoxy-D-xylulose 5-phosphate + L-Tyrosine → 4-Hydroxy-benzyl alcohol + 4-Methyl-5-(2-phosphoethyl)-thiazole + L-Alanine + AMP + CO2 + H2O + H+ + Diphosphate | cytosol | - | contig00005_9 or contig00016_67 or contig00043_17 or (contig00008_68 and contig00016_67) | -
Thiamine-phosphate diphosphorylase | 2-Methyl-4-amino-5-hydroxymethylpyrimidine diphosphate + 4-Methyl-5-(2-phosphoethyl)-thiazole + H+ → Diphosphate + Thiamin monophosphate | cytosol | 2.5.1.3 | contig00005_29 | -
Thiamine-phosphate kinase | ATP + Thiamin monophosphate → ADP + Thiamine diphosphate | cytosol | 2.7.4.16 | - | -
8-amino-7-oxononanoate synthase | L-Alanine + H+ + Pimeloyl-CoA ⇌ 8-Amino-7-oxononanoate + CO2 + CoA | cytosol | 2.3.1.47 | contig00019_59 | -
Adenosylmethionine-8-amino-7-oxononanoate transaminase | 8-Amino-7-oxononanoate + S-Adenosyl-L-methionine ⇌ S-Adenosyl-4-methylthio-2-oxobutanoate + 7,8-Diaminononanoate | cytosol | 2.6.1.62 | contig00042_15 | -
Dethiobiotin synthase | ATP + CO2 + 7,8-Diaminononanoate → ADP + Dethiobiotin + 3 H+ + Phosphate | cytosol | 6.3.3.3 | contig00042_16 | -
Biotin synthase | Dethiobiotin + 2 Sulfur ⇌ Biotin + Hydrogen sulfide | cytosol | 2.8.1.6 | contig00005_10 | -
Glutamyl-tRNA synthetase | ATP + L-Glutamate + TRNA (Glu) → AMP + L-Glutamyl-tRNA(Glu) + Diphosphate | cytosol | 6.1.1.17, 6.1.1.24 | contig00031_64 | -
Glutamyl-tRNA reductase | L-Glutamyl-tRNA(Glu) + H+ + NADPH → L-Glutamate 1-semialdehyde + NADP+ + TRNA (Glu) | cytosol | 1.2.1.70 | contig00021_40 | -
Glutamate-1-semialdehyde aminotransferase | L-Glutamate 1-semialdehyde ⇌ 5-Amino-4-oxopentanoate | cytosol | 5.4.3.8 | contig00021_46 or contig00055_17 | -
Porphobilinogen synthase | 2 5-Amino-4-oxopentanoate → 2 H2O + H+ + Porphobilinogen | cytosol | 4.2.1.24 | contig00021_45 | -
Hydroxymethylbilane synthase | H2O + 4 Porphobilinogen → Hydroxymethylbilane + 4 Ammonium | cytosol | 2.5.1.61, 4.3.1.8 | contig00021_43 | -
Uroporphyrinogen-III synthase | Hydroxymethylbilane → H2O + Uroporphyrinogen III | cytosol | 4.2.1.75 | contig00021_44 | -
Uroporphyrinogen methyltransferase | 2 S-Adenosyl-L-methionine + Uroporphyrinogen III → 2 S-Adenosyl-L-homocysteine + Dihydrosirohydrochlorin + H+ | cytosol | 2.1.1.107 | contig00021_44 | -
Sirohydrochlorin dehydrogenase (NAD) | Dihydrosirohydrochlorin + NAD+ → H+ + NADH + Sirohydrochlorin | cytosol | 1.3.1.76 | contig00021_42 | -
Sirohydrochlorin ferrochelatase | Fe2+ + Sirohydrochlorin → 3 H+ + Siroheme | cytosol | 4.99.1.4 | contig00021_42 | -
Uroporphyrinogen decarboxylase (uroporphyrinogen III) | 4 H+ + Uroporphyrinogen III → 4 CO2 + Coproporphyrinogen III | cytosol | 4.1.1.37 | contig00058_22 | -
Coproporphyrinogen oxidase (O2 required) | Coproporphyrinogen III + 2 H+ + O2 → 2 CO2 + 2 H2O + Protoporphyrinogen IX | cytosol | 1.3.3.3 | contig00029_25 | -
Protoporphyrinogen oxidase (aerobic) | 1.5 O2 + Protoporphyrinogen IX → 3 H2O + Protoporphyrin | cytosol | 1.3.3.4 | contig00003_78 or contig00026_48 | -
Oxygen Independent coproporphyrinogen-III oxidase | 2 S-Adenosyl-L-methionine + Coproporphyrinogen III → 2 CO2 + 2 5'-Deoxyadenosine + 2 L-Methionine + Protoporphyrinogen IX | cytosol | 1.3.98.3, 1.3.99.22 | contig00011_70 | -
5'-deoxyadenosine nuclosidase | 5'-Deoxyadenosine + H2O → 5'-deoxyribose + Adenine | cytosol | - | - | -
Adenosyl cobinamide kinase | Adenosyl cobinamide + ATP → Adenosyl cobinamide phosphate + ADP + H+ | cytosol | 2.7.1.156 | contig00015_60 | -
S-adenosylmethione:2-demethylmenaquinone methyltransferase | 2-Demethylmenaquinone 8 + S-Adenosyl-L-methionine → S-Adenosyl-L-homocysteine + H+ + Menaquinone 8 | cytosol | - | contig00004_115 | -
L-aspartate oxidase | L-Aspartate + Menaquinone 8 → H+ + Iminoaspartate + Menaquinol 8 | cytosol | - | contig00013_27 | -
Quinolinate synthase | Dihydroxyacetone phosphate + Iminoaspartate → 2 H2O + Phosphate + Quinolinate | cytosol | 2.5.1.72 | contig00033_11 | -
Nicotinate-nucleotide diphosphorylase (carboxylating) | 2 H+ + 5-Phospho-alpha-D-ribose 1-diphosphate + Quinolinate → CO2 + Nicotinate D-ribonucleotide + Diphosphate | cytosol | 2.4.2.19 | contig00013_26 | -
5-amino-6-(5-phosphoribosylamino)uracil reductase | 5-Amino-6-(5'-phosphoribosylamino)uracil + H+ + NADPH → 5-Amino-6-(5'-phosphoribitylamino)uracil + NADP+ | cytosol | 1.1.1.193 | contig00032_46 | -
Pyrimidine phosphatase | 5-Amino-6-(5'-phosphoribitylamino)uracil + H2O → 4-(1-D-Ribitylamino)-5-aminouracil + Phosphate | cytosol | 3.1.3.-, 3.1.3.104 | - | -
Riboflavin synthase | 4-(1-D-Ribitylamino)-5-aminouracil + 3,4-dihydroxy-2-butanone 4-phosphate → 6,7-Dimethyl-8-(1-D-ribityl)lumazine + 2 H2O + Phosphate | cytosol | 2.5.1.78, 2.5.1.9 | contig00005_124 or (contig00005_124 and contig00005_126) | -
Riboflavin synthase | 2 6,7-Dimethyl-8-(1-D-ribityl)lumazine → 4-(1-D-Ribitylamino)-5-aminouracil + Riboflavin C17H20N4O6 | cytosol | 2.5.1.9 | contig00005_124 and contig00005_126 | -
Riboflavin kinase | ATP + Riboflavin C17H20N4O6 → ADP + FMN C17H19N4O9P + H+ | cytosol | 2.7.1.26 | contig00001_272 | -
FMN adenylyltransferase | ATP + FMN C17H19N4O9P + H+ → FAD + Diphosphate | cytosol | 2.7.7.2 | contig00001_272 | -
FMN reductase | FMN C17H19N4O9P + H+ + NADH → Reduced FMN + NAD+ | cytosol | 1.5.1.-, 1.5.1.36, 1.5.1.39, 1.5.1.41, 1.5.1.42 | contig00061_14 | -
FMN reductase | FMN C17H19N4O9P + H+ + NADPH → Reduced FMN + NADP+ | cytosol | 1.5.1.-, 1.5.1.38, 1.5.1.39 | contig00061_14 | -
Aspartate 1-decarboxylase | L-Aspartate + H+ → Beta-Alanine + CO2 | cytosol | 4.1.1.11, 4.1.1.15 | contig00005_48 | -
Pantothenate synthase | Beta-Alanine + ATP + (R)-Pantoate → AMP + H+ + (R)-Pantothenate + Diphosphate | cytosol | 6.3.2.1 | contig00005_49 | -
Pantothenate kinase | ATP + (R)-Pantothenate → D-4'-Phosphopantothenate + ADP + H+ | cytosol | 2.7.1.33 | contig00013_25 | -
L-aspartate oxidase | L-Aspartate + Ubiquinone-8 → H+ + Iminoaspartate + Ubiquinol-8 | cytosol | - | contig00013_27 | -
L-aspartate oxidase | L-Aspartate + Fumarate → H+ + Iminoaspartate + Succinate | cytosol | 1.5.99 | contig00013_27 | -
L-aspartate oxidase | L-Aspartate + O2 → Hydrogen peroxide + H+ + Iminoaspartate | cytosol | 1.4.3.16 | contig00013_27 | -
6-carboxyhexanoate-CoA ligase | ATP + CoA + Pimelate → AMP + Pimeloyl-CoA + Diphosphate | cytosol | 6.2.1.14 | - | -
3,4-Dihydroxy-2-butanone-4-phosphate synthase | D-Ribulose 5-phosphate → 3,4-dihydroxy-2-butanone 4-phosphate + Formate | cytosol | 4.1.99.12 | contig00005_125 or contig00032_45 | -
2 3 dihydroxybenzoylserine hydrolase | 2,3-dihydroxybenzoylserine + H2O → 2,3-Dihydroxybenzoate + L-Serine | cytosol | - | - | -
2,3-dihydroxybenzoate adenylate synthase | 2,3-Dihydroxybenzoate + ATP + H+ → (2,3-Dihydroxybenzoyl)adenylate + Diphosphate | cytosol | 2.7.7.58 | - | -
Enterochelin synthase | 3 (2,3-Dihydroxybenzoyl)adenylate + 3 L-seryl-AMP → 6 AMP + Enterochelin + 10 H+ | cytosol | - | - | -
(L-seryl)adenylate synthase | ATP + H+ + L-Serine ⇌ Diphosphate + L-seryl-AMP | cytosol | - | contig00052_4 | -
Dihydroneopterin aldolase reversible | Dihydroneopterin ⇌ 6-hydroxymethyl dihydropterin + Glycolaldehyde | cytosol | 4.1.2.25 | contig00001_102 | -
6-hydroxymethyl-dihydropterin pyrophosphokinase | 6-hydroxymethyl dihydropterin + ATP → 6-hydroxymethyl-dihydropterin pyrophosphate + AMP + H+ | cytosol | 2.7.6.3 | - | -
Glutathione oxidoreductase | Oxidized glutathione + H+ + NADPH ⇌ 2 Reduced glutathione + NADP+ | cytosol | 1.8.1.7 | - | -
GTP cyclohydrolase I | GTP + H2O → 2-Amino-4-hydroxy-6-(erythro-1,2,3-trihydroxypropyl)dihydropteridine triphosphate + Formate + H+ | cytosol | 3.5.4.16 | contig00057_14 | -
GTP diphosphokinase | ATP + GTP → AMP + Guanosine 3'-diphosphate 5'-triphosphate + H+ | cytosol | 2.7.6.5 | contig00035_21 | -
Guanosine 3'-diphosphate 5'-triphosphate 3'-diphosphatase | Guanosine 3'-diphosphate 5'-triphosphate + H2O → GTP + Diphosphate | cytosol | 3.1.7.2 | - | -
Hydroxyethylthiazole kinase | 4-Methyl-5-(2-hydroxyethyl)-thiazole + ATP → 4-Methyl-5-(2-phosphoethyl)-thiazole + ADP + H+ | cytosol | 2.7.1.50 | contig00022_53 | -
Hydroxymethylpyrimidine kinase (ATP) | 4-Amino-5-hydroxymethyl-2-methylpyrimidine + ATP → 4-Amino-2-methyl-5-phosphomethylpyrimidine + ADP + H+ | cytosol | 2.7.1.49 | contig00005_30 or contig00036_45 | -
Phosphomethylpyrimidine kinase | 4-Amino-2-methyl-5-phosphomethylpyrimidine + ATP → 2-Methyl-4-amino-5-hydroxymethylpyrimidine diphosphate + ADP | cytosol | 2.7.4.7 | contig00005_30 or contig00036_45 | -
Isochorismate synthase | Chorismate ⇌ Isochorismate | cytosol | 5.4.4.2 | - | -
Lipoate-ATP adenylate transferase | ATP + Lipoate + H+ → Lipoyl-AMP + Diphosphate | cytosol | 2.7.7.63, 6.3.1.20 | contig00015_52 | -
Lipoyl-adenylate protein ligase | Lipoyl-AMP → AMP + Lipoate (protein bound) | cytosol | - | contig00015_52 | -
3-methyl-2-oxobutanoate hydroxymethyltransferase | 3-Methyl-2-oxobutanoate + H2O + 5,10-Methylenetetrahydrofolate → 2-Dehydropantoate + 5,6,7,8-Tetrahydrofolate | cytosol | 2.1.2.11 | contig00005_50 or contig00061_12 | -
2-dehydropantoate 2-reductase | 2-Dehydropantoate + H+ + NADPH → NADP+ + (R)-Pantoate | cytosol | 1.1.1.169 | contig00004_21 or contig00008_56 or contig00061_13 | -
NAD diphosphatase | H2O + NAD+ → AMP + 2 H+ + NMN | cytosol | 3.6.1.22, 3.6.1.9 | contig00012_50 or contig00014_1 | -
Nicotinamide-nucleotide adenylyltransferase | ATP + H+ + NMN → NAD+ + Diphosphate | cytosol | 2.7.7.1, 2.7.7.18 | contig00029_44 | -
NAD kinase | ATP + NAD+ → ADP + H+ + NADP+ | cytosol | 2.7.1.23 | contig00002_215 | -
NAD nucleosidase | H2O + NAD+ → ADPribose + H+ + Nicotinamide | cytosol | 3.2.2.5, 3.2.2.6, 3.5.1.- | - | -
Nicotinamidase | H2O + Nicotinamide → Nicotinate + Ammonium | cytosol | 3.5.1.19 | contig00001_310 | -
NAD synthase (nh3) | ATP + Deamino-NAD+ + Ammonium → AMP + H+ + NAD+ + Diphosphate | cytosol | 6.3.1.5, 6.3.5.1 | contig00057_26 | -
PDBL_4 | Dihydroxyacetone phosphate + L-Glutamine + Alpha-D-Ribose 5-phosphate → L-Glutamate + 3 H2O + H+ + Phosphate + Pyridoxal 5'-phosphate | cytosol | - | - | -
Pyridoxal 5-phosphate phosphatase | H2O + Pyridoxal 5'-phosphate → Phosphate + Pyridoxal | cytosol | 3.1.3.74 | contig00002_132 or contig00015_51 | -
Pyridoxal kinase | ATP + Pyridoxal → ADP + H+ + Pyridoxal 5'-phosphate | cytosol | 2.7.1.35 | - | -
Phosphopantothenoylcysteine decarboxylase | N-((R)-4-Phosphopantothenoyl)-L-cysteine + H+ → CO2 + Pantetheine 4'-phosphate | cytosol | 4.1.1.36 | contig00030_17 | -
Pantetheine-phosphate adenylyltransferase | ATP + H+ + Pantetheine 4'-phosphate → Dephospho-CoA + Diphosphate | cytosol | 2.7.7.3 | contig00001_176 | -
Dephospho-CoA kinase | ATP + Dephospho-CoA → ADP + CoA + H+ | cytosol | 2.7.1.24 | contig00024_65 | -
O-succinylbenzoate-CoA synthase | 2-Succinyl-6-hydroxy-2,4-cyclohexadiene-1-carboxylate → H2O + O-Succinylbenzoate | cytosol | 4.2.1.113 | - | -
O-succinylbenzoate-CoA ligase | ATP + CoA + O-Succinylbenzoate → AMP + Diphosphate + O-Succinylbenzoyl-CoA | cytosol | 6.2.1.26 | contig00045_22 | -
1,4-dihydroxy-2-napthoyl-CoA synthase | H+ + O-Succinylbenzoyl-CoA → 1,4-dihydroxy-2-napthoyl-CoA + H2O | cytosol | - | - | -
1,4-dihydroxy-2-napthoyl-CoA thioesterase | 1,4-dihydroxy-2-napthoyl-CoA + H2O → CoA + 1,4-Dihydroxy-2-naphthoate + H+ | cytosol | - | contig00071_6 | -
L threonine phosphate decarboxylase | H+ + L-Threonine O-3-phosphate → D-1-Aminopropan-2-ol O-phosphate + CO2 | cytosol | 4.1.1.81 | contig00015_53 | -
Tyrosine lyase | S-Adenosyl-L-methionine + NADPH + L-Tyrosine → P-Cresol + 5'-Deoxyadenosine + Dehydroglycine + H+ + L-Methionine + NADP+ | cytosol | 4.1.99.19 | contig00040_17 | -
Iron-sulfur cluster damage (peroxide, spontaneous) | 2 [4Fe-4S] iron-sulfur cluster + Hydrogen peroxide + 2 H+ → 2 [3Fe-4S] damaged iron-sulfur cluster + 2 Iron (Fe3+) + 2 H2O | cytosol | - | none (spontaneous) | -
Iron-sulfur cluster repair | [3Fe-4S] damaged iron-sulfur cluster + Fe2+ → [4Fe-4S] iron-sulfur cluster | cytosol | - | contig00026_49 | -
Pyridoxine 5-phosphate phosphatase | H2O + Pyridoxine 5'-phosphate → Phosphate + Pyridoxine | cytosol | 3.1.3.74 | contig00002_132 | -
Pyridoxine kinase | ATP + Pyridoxine → ADP + H+ + Pyridoxine 5'-phosphate | cytosol | 2.7.1.35 | - | -

Genes: contig00013_18, contig00043_27, contig00013_19, contig00013_20, contig00015_60, contig00042_15, contig00004_115, contig00019_59, contig00032_46, contig00005_48, contig00013_27, contig00005_10, contig00013_52, contig00029_25, contig00011_70, contig00005_125, contig00032_45, contig00042_16, contig00040_5, contig00021_50, contig00005_83, contig00005_84, contig00071_6, contig00001_102, contig00013_17, contig00041_7, contig00004_70, contig00005_101, contig00024_65, contig00004_21, contig00008_56, contig00061_13, contig00001_260, contig00041_6, contig00026_49, contig00001_272, contig00061_14, contig00021_46, contig00055_17, contig00021_40, contig00031_64, contig00057_14, contig00035_21, contig00002_201, contig00022_53, contig00021_43, contig00005_30, contig00036_45, contig00015_52, contig00021_36, contig00031_65, contig00031_66, contig00005_50, contig00061_12, contig00012_50, contig00014_1, contig00002_215, contig00057_26, contig00029_44, contig00001_310, contig00013_26, contig00002_188, contig00003_134, contig00005_49, contig00002_132, contig00013_25, contig00021_45, contig00030_17, contig00003_78, contig00026_48, contig00001_176, contig00015_51, contig00033_11, contig00005_124, contig00005_126, contig00052_4, contig00021_42, contig00045_22, contig00015_53, contig00005_9, contig00016_67, contig00043_17, contig00008_68, contig00005_29, contig00040_17, contig00021_44, contig00058_22